AGORA2 Escherichia coli KTE2: Unassigned
Organism: Escherichia coli KTE2
5 reactions and 8 genes.

- ATP + proton + Propionate -> Propinol adenylate + Diphosphate in the cytosol. Propanoate:CoA ligase (AMP-forming) irreversible, encoded by WCA_RS19520 or WP_000078200.1.
- Propinol adenylate + Coenzyme A <-> AMP + proton + Propanoyl-CoA in the cytosol. Propinol Adenylate:Coa Ligase (AMP-Forming) Ec:6.2.1.17 Ec:6.2.1.1, encoded by WP_000078200.1 or WCA_RS19520.
- ATP + D-glycerate -> 3-Phospho-D-glycerate + ADP + proton in the cytosol. ATP:(R)-Glycerate 3-Phosphotransferase Ec:2.7.1.31, encoded by (WP_001309311.1 or WCA_RS15025) or (WP_001302086.1 or WCA_RS08530 or WCA_RS04560).
- Isocitrate + Nicotinamide adenine dinucleotide phosphate <-> oxalatosuccinate(3-) + proton + Nicotinamide adenine dinucleotide phosphate - reduced in the cytosol. Isocitrate:NADP+ Oxidoreductase (Decarboxylating) Ec:1.1.1.42, encoded by WCA_RS10415.
- oxalatosuccinate(3-) + proton -> 2-Oxoglutarate + Carbon dioxide in the cytosol. Oxalosuccinate:NADP+ Oxidoreductase (Decarboxylating) Ec:1.1.1.42, encoded by WCA_RS10415.